Gut microbiome atlas model msp_1107: Butanoate metabolism
Organism: [Bacteroides] sp. CAG:1060 (metagenomic species pangenome msp_1107)
5 reactions.
The model file names no subsystems; reactions are grouped by the subsystem or pathway that their identifiers have in BiGG, VMH, KEGG or MetaCyc, so a group may be only a fragment of its pathway.

1. 4-Hydroxybutanoate:NAD+ oxidoreductase, EC 1.1.1.61
   NADH + H+ + 4-Oxobutanoate → NAD + 4-Hydroxybutanoate  (cytosol)

2. acetyl-CoA: 4-hydroxybutanoate CoA transferase, EC 2.8.3.-
   Acetyl-CoA + 4-Hydroxybutanoate ⇌ Acetate + 4-Hydroxybutyryl-CoA  (cytosol)

3. 4-hydroxybutyryl-CoA dehydratase, EC 4.2.1.120
   4-Hydroxybutyryl-CoA ⇌ H2O + 3-Butenoyl-CoA  (cytosol)

4. Vinylacetyl-CoA delta3-delta2-isomerase, EC 5.3.3.3
   3-Butenoyl-CoA ⇌ Crotonyl-CoA  (cytosol)

5. 3-Butyn-1-al:NAD+ oxidoreductase, EC 1.2.1.3
   H2O + NAD + 3-Butyn-1-al → NADH + 2 H+ + 3-Butynoate  (cytosol)